One subsystem of 133 (SBRG/bigg_models), a genome-scale metabolic model of an organism or community that the file does not name: 226 reactions and 179 genes (part 2 of 2).

109. Coproporphyrinogen oxidase (O2 required), EC 1.3.3.3
   Coproporphyrinogen III + O2 + 2 H+ → 2 CO2 + 2 H2O + Protoporphyrinogen IX  (cytosol)
   Genes: ECH74115_3666

110. Protoporphyrinogen oxidase (aerobic), EC 1.3.3.4
   Protoporphyrinogen IX + 1.5 O2 → 3 H2O + Protoporphyrin  (cytosol)
   Genes: ECH74115_5289

111. Protoporphyrinogen oxidase (anaerobic), EC 1.3.3.4
   3 Fumarate + Protoporphyrinogen IX → Protoporphyrin + 3 Succinate  (cytosol)
   Genes: ECH74115_5289

112. Oxygen Independent coproporphyrinogen-III oxidase, EC 1.3.98.3, 1.3.99.22
   Coproporphyrinogen III + 2 S-Adenosyl-L-methionine → 2 CO2 + 2 5'-Deoxyadenosine + Protoporphyrinogen IX + 2 L-Methionine  (cytosol)
   Genes: ECH74115_5313

113. O-Phospho-4-hydroxy-L-threonine:2-oxoglutarate aminotransferase, EC 2.6.1.52
   L-Glutamate + 2-Oxo-3-hydroxy-4-phosphobutanoate ⇌ O-Phospho-4-hydroxy-L-threonine + 2-Oxoglutarate  (cytosol)
   Genes: ECH74115_1068

114. 2-succinyl-5-enolpyruvyl-6-hydroxy-3-cyclohexene-1-carboxylate synthase, EC 2.2.1.9
   H+ + 2-Oxoglutarate + Isochorismate → 2-succinyl-5-enolpyruvyl-6-hydroxy-3-cyclohexene-1-carboxylate + CO2  (cytosol)
   Genes: ECH74115_3406

115. 2-succinyl-6-hydroxy-2,4-cyclohexadiene 1-carboxylate synthase, EC 4.2.99.20
   2-succinyl-5-enolpyruvyl-6-hydroxy-3-cyclohexene-1-carboxylate → Pyruvate + 2-Succinyl-6-hydroxy-2,4-cyclohexadiene-1-carboxylate  (cytosol)
   Genes: ECH74115_3405

116. O-succinylbenzoate-CoA synthase, EC 4.2.1.113
   2-Succinyl-6-hydroxy-2,4-cyclohexadiene-1-carboxylate → H2O + o-Succinylbenzoate  (cytosol)
   Genes: ECH74115_3403

117. O-succinylbenzoate-CoA ligase, EC 6.2.1.26
   ATP + o-Succinylbenzoate + Coenzyme A → Diphosphate + AMP + O-Succinylbenzoyl-CoA  (cytosol)
   Genes: ECH74115_3402

118. 1,4-dihydroxy-2-napthoyl-CoA synthase
   H+ + O-Succinylbenzoyl-CoA → H2O + 1,4-dihydroxy-2-napthoyl-CoA  (cytosol)
   Genes: ECH74115_3404

119. 1,4-dihydroxy-2-napthoyl-CoA thioesterase
   H2O + 1,4-dihydroxy-2-napthoyl-CoA → 1,4-Dihydroxy-2-naphthoate + Coenzyme A + H+  (cytosol)
   Genes: ECH74115_0839

120. Naphthoate synthase, EC 4.1.3.36
   O-Succinylbenzoyl-CoA → 1,4-Dihydroxy-2-naphthoate + Coenzyme A  (cytosol)
   Genes: ECH74115_3404

121. 4-Hydroxy-L-threonine synthase, EC 4.2.3, 4.2.3.1
   H2O + O-Phospho-4-hydroxy-L-threonine → Phosphate + 4-Hydroxy-L-threonine  (cytosol)
   Genes: ECH74115_0005

122. 4-Hydroxy-L-threonine kinase, EC 2.7.1
   ATP + 4-Hydroxy-L-threonine → ADP + H+ + O-Phospho-4-hydroxy-L-threonine  (cytosol)
   Genes: ECH74115_0004

123. 4-amino-2-methyl-5-phosphomethylpyrimidine synthetase
   5-amino-1-(5-phospho-D-ribosyl)imidazole + Nicotinamide adenine dinucleotide + H2O → Nicotinamide adenine dinucleotide - reduced + 4-Amino-2-methyl-5-phosphomethylpyrimidine + 3 H+ + 2 Formate  (cytosol)
   Genes: ECH74115_5462

124. Phosphomethylpyrimidine kinase, EC 2.7.4.7
   4-Amino-2-methyl-5-phosphomethylpyrimidine + ATP → ADP + 2-Methyl-4-amino-5-hydroxymethylpyrimidine diphosphate  (cytosol)
   Genes: ECH74115_3082

125. 2-Methyl-4-amino-5-hydroxymethylpyrimidine diphosphatase
   H2O + 2-Methyl-4-amino-5-hydroxymethylpyrimidine diphosphate → 4-Amino-2-methyl-5-phosphomethylpyrimidine + Phosphate + H+  (cytosol)
   Genes: ECH74115_0534 or ECH74115_1595

126. Aspartate 1-decarboxylase, EC 4.1.1.11, 4.1.1.15
   L-Aspartate + H+ → CO2 + beta-Alanine  (cytosol)
   Genes: ECH74115_0139

127. Pantothenate synthase, EC 6.3.2.1
   beta-Alanine + ATP + (R)-Pantoate → H+ + Diphosphate + (R)-Pantothenate + AMP  (cytosol)
   Genes: ECH74115_0142

128. Pantothenate kinase, EC 2.7.1.33
   ATP + (R)-Pantothenate → ADP + D-4'-Phosphopantothenate + H+  (cytosol)
   Genes: ECH74115_5439

129. Phosphopantothenate-cysteine ligase, EC 6.3.2.5
   D-4'-Phosphopantothenate + L-Cysteine + CTP → Diphosphate + CMP + H+ + N-((R)-4-Phosphopantothenoyl)-L-cysteine  (cytosol)
   Genes: ECH74115_5009

130. Phosphopantothenoylcysteine decarboxylase, EC 4.1.1.36
   H+ + N-((R)-4-Phosphopantothenoyl)-L-cysteine → CO2 + Pantetheine 4'-phosphate  (cytosol)
   Genes: ECH74115_5009

131. Pantetheine-phosphate adenylyltransferase, EC 2.7.7.3
   ATP + H+ + Pantetheine 4'-phosphate → Diphosphate + Dephospho-CoA  (cytosol)
   Genes: ECH74115_5004

132. Dephospho-CoA kinase, EC 2.7.1.24
   Dephospho-CoA + ATP → ADP + H+ + Coenzyme A  (cytosol)
   Genes: ECH74115_0110

133. Triphosphoribosyl-dephospho-CoA synthase, EC 2.4.2.52
   Dephospho-CoA + ATP → 2'-(5''-triphosphoribosyl)-3'-dephospho-CoA + Adenine  (cytosol)
   Genes: ECH74115_0701

134. L-aspartate oxidase
   L-Aspartate + Ubiquinone-8 → H+ + Ubiquinol-8 + Iminoaspartate  (cytosol)
   Genes: ECH74115_3812

135. Quinolinate synthase, EC 2.5.1.72
   Dihydroxyacetone phosphate + Iminoaspartate → Phosphate + 2 H2O + Quinolinate  (cytosol)
   Genes: ECH74115_0852

136. Nicotinate-nucleotide diphosphorylase (carboxylating), EC 2.4.2.19
   2 H+ + 5-Phospho-alpha-D-ribose 1-diphosphate + Quinolinate → Diphosphate + Nicotinate D-ribonucleotide + CO2  (cytosol)
   Genes: ECH74115_0115

137. Nicotinate-nucleotide dimethylbenzimidazole phosphoribosyltransferase, EC 2.4.2.21
   Nicotinate D-ribonucleotide + 5,6-Dimethylbenzimidazole → H+ + Nicotinate + N1-(5-Phospho-alpha-D-ribosyl)-5,6-dimethylbenzimidazole  (cytosol)
   Genes: ECH74115_2836

138. Alpha-ribazole 5-phosphate phosphatase, EC 3.1.3.73
   H2O + N1-(5-Phospho-alpha-D-ribosyl)-5,6-dimethylbenzimidazole → N1-(alpha-D-ribosyl)-5,6-dimethylbenzimidazole + Phosphate  (cytosol)
   Genes: ECH74115_0727

139. Adenosylcobalamin 5'-phosphate synthase, EC 2.7.8.26
   N1-(alpha-D-ribosyl)-5,6-dimethylbenzimidazole + Adenosine-GDP-cobinamide → H+ + GMP + Adenosylcobalamin  (cytosol)
   Genes: ECH74115_2837

140. Cob(I)alamin adenosyltransferase, EC 2.5.1.17
   Cob(I)alamin + H+ + ATP ⇌ Inorganic triphosphate + Adenosylcobalamin  (cytosol)
   Genes: ECH74115_1902

141. Cobinamide adenyltransferase, EC 2.5.1.17
   Cobinamide + H+ + ATP ⇌ Inorganic triphosphate + Adenosyl cobinamide  (cytosol)
   Genes: ECH74115_1902

142. Adenosylcobalamin phosphate synthase
   Adenosine-GDP-cobinamide + N1-(5-Phospho-alpha-D-ribosyl)-5,6-dimethylbenzimidazole → Adenosylcobalamin-phosphate + H+ + GMP  (cytosol)
   Genes: ECH74115_2837

143. Adenosylcobalamin phosphate phosphatase
   H2O [periplasm] + Adenosylcobalamin-phosphate [cytosol] → Phosphate [periplasm] + Adenosylcobalamin [cytosol]
   Genes: ECH74115_0727

144. Nicotinic acid mononucleotide pyrophosphorylase, EC 6.3.4.21
   Nicotinate + ATP + 5-Phospho-alpha-D-ribose 1-diphosphate + H2O → ADP + Diphosphate + Nicotinate D-ribonucleotide + Phosphate  (cytosol)
   Genes: ECH74115_1092

145. L-aspartate oxidase
   L-Aspartate + Menaquinone 8 → Menaquinol 8 + H+ + Iminoaspartate  (cytosol)
   Genes: ECH74115_3812

146. L-aspartate oxidase, EC 1.5.99
   L-Aspartate + Fumarate → H+ + Succinate + Iminoaspartate  (cytosol)
   Genes: ECH74115_3812

147. L-aspartate oxidase, EC 1.4.3.16
   L-Aspartate + O2 → Hydrogen peroxide + H+ + Iminoaspartate  (cytosol)
   Genes: ECH74115_3812

148. Chorismate pyruvate lyase, EC 4.1.3.40
   chorismate → Pyruvate + 4-Hydroxybenzoate  (cytosol)
   Genes: ECH74115_5520

149. Cyclic pyranopterin monophosphate synthase, EC 4.1.99.18
   H2O + GTP → Diphosphate + cyclic pyranopterin monophosphate  (cytosol)
   Genes: ECH74115_0929 and ECH74115_0931

150. 3,4-Dihydroxy-2-butanone-4-phosphate synthase, EC 4.1.99.12
   D-Ribulose 5-phosphate → Formate + 3,4-dihydroxy-2-butanone 4-phosphate + H+  (cytosol)
   Genes: ECH74115_4355

151. Riboflavin synthase, EC 2.5.1.78, 2.5.1.9
   3,4-dihydroxy-2-butanone 4-phosphate + 4-(1-D-Ribitylamino)-5-aminouracil → Phosphate + 6,7-Dimethyl-8-(1-D-ribityl)lumazine + 2 H2O  (cytosol)
   Genes: ECH74115_2375

152. Riboflavin synthase, EC 2.5.1.9
   2 6,7-Dimethyl-8-(1-D-ribityl)lumazine → Riboflavin + 4-(1-D-Ribitylamino)-5-aminouracil  (cytosol)
   Genes: ECH74115_0497

153. Flavin reductase, EC 1.5.1.30, 1.5.1.41
   Nicotinamide adenine dinucleotide phosphate - reduced + H+ + Riboflavin → Reduced riboflavin + Nicotinamide adenine dinucleotide phosphate  (cytosol)
   Genes: ECH74115_5283 or (ECH74115_4017 and ECH74115_4018)

154. Flavin reductase (NAD), EC 1.5.1.36, 1.5.1.41
   Nicotinamide adenine dinucleotide - reduced + H+ + Riboflavin → Nicotinamide adenine dinucleotide + Reduced riboflavin  (cytosol)
   Genes: ECH74115_5283

155. Riboflavin kinase, EC 2.7.1.26
   ATP + Riboflavin → ADP + H+ + FMN  (cytosol)
   Genes: ECH74115_0027

156. FMN adenylyltransferase, EC 2.7.7.2
   H+ + ATP + FMN → Diphosphate + Flavin adenine dinucleotide oxidized  (cytosol)
   Genes: ECH74115_0027

157. FMN reductase, EC 1.5.1.-, 1.5.1.36, 1.5.1.39
   Nicotinamide adenine dinucleotide - reduced + FMN + H+ → Reduced FMN + Nicotinamide adenine dinucleotide  (cytosol)
   Genes: ECH74115_1099 or ECH74115_5283

158. FMN reductase, EC 1.5.1.-, 1.5.1.38, 1.5.1.39
   FMN + Nicotinamide adenine dinucleotide phosphate - reduced + H+ → Reduced FMN + Nicotinamide adenine dinucleotide phosphate  (cytosol)
   Genes: ECH74115_5283 or ECH74115_1099 or (ECH74115_4017 and ECH74115_4018)

159. 2,3-dihydroxybenzoylserine hydrolase
   H2O + 2,3-dihydroxybenzoylserine → L-Serine + 2,3-Dihydroxybenzoate  (cytosol)

160. 2,3-dihydro-2,3-dihydroxybenzoate dehydrogenase, EC 1.3.1.28
   Nicotinamide adenine dinucleotide + 2,3-Dihydro-2,3-dihydroxybenzoate ⇌ Nicotinamide adenine dinucleotide - reduced + 2,3-Dihydroxybenzoate + H+  (cytosol)
   Genes: ECH74115_0681

161. 2,3-dihydroxybenzoate adenylate synthase, EC 2.7.7.58
   H+ + 2,3-Dihydroxybenzoate + ATP → (2,3-Dihydroxybenzoyl)adenylate + Diphosphate  (cytosol)
   Genes: ECH74115_0679

162. Enterochelin synthase
   3 (2,3-Dihydroxybenzoyl)adenylate + 3 L-seryl-AMP → 9 H+ + Enterochelin + 6 AMP  (cytosol)
   Genes: ECH74115_0666

163. (L-seryl)adenylate synthase
   H+ + ATP + L-Serine ⇌ Diphosphate + L-seryl-AMP  (cytosol)
   Genes: ECH74115_0671

164. 1-Deoxy-D-xylulose kinase, EC 2.7.1
   1-deoxy-D-xylulose + ATP → ADP + H+ + 1-deoxy-D-xylulose 5-phosphate  (cytosol)
   Genes: ECH74115_4940

165. Erythrose 4-phosphate dehydrogenase, EC 1.2.1.72
   H2O + D-Erythrose 4-phosphate + Nicotinamide adenine dinucleotide ⇌ Nicotinamide adenine dinucleotide - reduced + 2 H+ + 4-Phospho-D-erythronate  (cytosol)
   Genes: ECH74115_4224 or ECH74115_2503

166. Erythronate 4-phosphate (4per) dehydrogenase, EC 1.1.1.290
   Nicotinamide adenine dinucleotide + 4-Phospho-D-erythronate ⇌ Nicotinamide adenine dinucleotide - reduced + H+ + 2-Oxo-3-hydroxy-4-phosphobutanoate  (cytosol)
   Genes: ECH74115_3460

167. FAD reductase, EC 1.5.1.36, 1.5.1.37, 1.5.1.45
   Nicotinamide adenine dinucleotide - reduced + Flavin adenine dinucleotide oxidized + H+ → Nicotinamide adenine dinucleotide + Flavin adenine dinucleotide reduced  (cytosol)
   Genes: ECH74115_5283

168. FAD reductase, EC 1.5.1.30, 1.5.1.45
   Flavin adenine dinucleotide oxidized + H+ + Nicotinamide adenine dinucleotide phosphate - reduced → Nicotinamide adenine dinucleotide phosphate + Flavin adenine dinucleotide reduced  (cytosol)
   Genes: ECH74115_4017 and ECH74115_4018

169. GDP diphosphokinase, EC 2.7.6.5
   ATP + GDP → H+ + Guanosine 3',5'-bis(diphosphate) + AMP  (cytosol)
   Genes: ECH74115_4044 or ECH74115_5022

170. Guanosine-3',5'-bis(diphosphate) 3'-diphosphatase, EC 3.1.7.2
   Guanosine 3',5'-bis(diphosphate) + H2O → GDP + Diphosphate  (cytosol)
   Genes: ECH74115_5022

171. Glutathione hydralase (periplasmic), EC 3.4.19, 3.4.19.13
   H2O + Reduced glutathione → Cys-Gly + L-Glutamate  (periplasm)
   Genes: ECH74115_4761

172. GTP cyclohydrolase I, EC 3.5.4.16
   GTP + H2O → 2-Amino-4-hydroxy-6-(erythro-1,2,3-trihydroxypropyl)dihydropteridine triphosphate + H+ + Formate  (cytosol)
   Genes: ECH74115_3287

173. 6-carboxy-5,6,7,8-tetrahydropterin synthase, EC 4.1.2.50
   2-Amino-4-hydroxy-6-(erythro-1,2,3-trihydroxypropyl)dihydropteridine triphosphate + H2O → 6-carboxy-5,6,7,8-tetrahydropterin + H+ + Inorganic triphosphate + Acetaldehyde  (cytosol)
   Genes: ECH74115_4020

174. 7-deaza-7-carboxyguanine synthase, EC 4.3.99.3
   6-carboxy-5,6,7,8-tetrahydropterin + H+ → 7-deaza-7-carboxyguanine + Ammonium  (cytosol)

175. 7-cyano-7-carbaguanine synthase, EC 6.3.4.20
   ATP + 7-deaza-7-carboxyguanine + Ammonium → 7-cyano-7-carbaguanine + ADP + H+ + Phosphate + H2O  (cytosol)
   Genes: ECH74115_0530

176. 7-cyano-7-deazaguanine reductase, EC 1.7.1.13
   7-cyano-7-carbaguanine + 3 H+ + 2 Nicotinamide adenine dinucleotide phosphate - reduced → 7-aminomethyl-7-deazaguanine + 2 Nicotinamide adenine dinucleotide phosphate  (cytosol)
   Genes: ECH74115_4058

177. Dihydroneopterin triphosphate 2'-epimerase, EC 5.1.99.
   2-Amino-4-hydroxy-6-(erythro-1,2,3-trihydroxypropyl)dihydropteridine triphosphate ⇌ dihydromonapterin-triphosphate  (cytosol)
   Genes: ECH74115_3443

178. Dihydroneopterin triphosphate pyrophosphatase, EC 3.6.1.67
   2-Amino-4-hydroxy-6-(erythro-1,2,3-trihydroxypropyl)dihydropteridine triphosphate + H2O → Diphosphate + H+ + Dihydroneopterin monophosphate  (cytosol)
   Genes: ECH74115_0107 or ECH74115_2601

179. Dihydroneopterin monophosphate dephosphorylase, EC 3.6.1, 3.6.1.-
   H2O + Dihydroneopterin monophosphate → Phosphate + Dihydroneopterin  (cytosol)

180. Dihydroneopterin aldolase reversible, EC 4.1.2.25
   Dihydroneopterin ⇌ Glycolaldehyde + 6-hydroxymethyl dihydropterin  (cytosol)
   Genes: ECH74115_4370

181. 6-hydroxymethyl-dihydropterin pyrophosphokinase, EC 2.7.6.3
   ATP + 6-hydroxymethyl dihydropterin → 6-hydroxymethyl-dihydropterin pyrophosphate + H+ + AMP  (cytosol)
   Genes: ECH74115_0151

182. Dihydroneopterin epimerase
   Dihydroneopterin ⇌ Dihydromonapterin  (cytosol)
   Genes: ECH74115_4370

183. Dihydromonapterin reductase
   Nicotinamide adenine dinucleotide phosphate - reduced + Dihydromonapterin + H+ → Nicotinamide adenine dinucleotide phosphate + Tetrahydromonapterin  (cytosol)
   Genes: ECH74115_2317

184. GTP cyclohydrolase II (25drapp), EC 3.5.4.25
   3 H2O + GTP → 2,5-Diamino-6-(ribosylamino)-4-(3H)-pyrimidinone 5'-phosphate + Diphosphate + Formate + 2 H+  (cytosol)
   Genes: ECH74115_1911

185. Diaminohydroxyphosphoribosylaminopryrimidine deaminase (25drapp), EC 3.5.4.26
   2,5-Diamino-6-(ribosylamino)-4-(3H)-pyrimidinone 5'-phosphate + H+ + H2O → Ammonium + 5-Amino-6-(5'-phosphoribosylamino)uracil  (cytosol)
   Genes: ECH74115_0496

186. 5-amino-6-(5-phosphoribosylamino)uracil reductase, EC 1.1.1.193
   5-Amino-6-(5'-phosphoribosylamino)uracil + Nicotinamide adenine dinucleotide phosphate - reduced + H+ → Nicotinamide adenine dinucleotide phosphate + 5-Amino-6-(5'-phosphoribitylamino)uracil  (cytosol)
   Genes: ECH74115_0496

187. Pyrimidine phosphatase, EC 3.1.3.-, 3.1.3.104
   5-Amino-6-(5'-phosphoribitylamino)uracil + H2O → Phosphate + 4-(1-D-Ribitylamino)-5-aminouracil  (cytosol)

188. GTP diphosphokinase, EC 2.7.6.5
   ATP + GTP → H+ + AMP + Guanosine 3'-diphosphate 5'-triphosphate  (cytosol)
   Genes: ECH74115_4044

189. Guanosine 3'-diphosphate 5'-triphosphate 3'-diphosphatase, EC 3.1.7.2
   H2O + Guanosine 3'-diphosphate 5'-triphosphate → Diphosphate + GTP  (cytosol)
   Genes: ECH74115_5022

190. Guanosine-5'-triphosphate,3'-diphosphate diphosphatase, EC 3.6.1.11, 3.6.1.40
   H2O + Guanosine 3'-diphosphate 5'-triphosphate → Guanosine 3',5'-bis(diphosphate) + H+ + Phosphate  (cytosol)
   Genes: ECH74115_5212

191. Hydroxyethylthiazole kinase, EC 2.7.1.50
   4-Methyl-5-(2-hydroxyethyl)-thiazole + ATP → H+ + ADP + 4-Methyl-5-(2-phosphoethyl)-thiazole  (cytosol)
   Genes: ECH74115_3083

192. Hydroxymethylpyrimidine kinase (ATP), EC 2.7.1.49
   4-Amino-5-hydroxymethyl-2-methylpyrimidine + ATP → ADP + H+ + 4-Amino-2-methyl-5-phosphomethylpyrimidine  (cytosol)
   Genes: ECH74115_3082 or ECH74115_3649

193. Isochorismate synthase, EC 5.4.4.2
   chorismate ⇌ Isochorismate  (cytosol)
   Genes: ECH74115_3407

194. Isochorismatase, EC 3.3.2.1
   H2O + Isochorismate → 2,3-Dihydro-2,3-dihydroxybenzoate + Pyruvate  (cytosol)
   Genes: ECH74115_0680

195. ICHORSi
   chorismate → Isochorismate  (cytosol)
   Genes: ECH74115_0678

196. Lipoate-ATP adenylate transferase, EC 2.7.7.63, 6.3.1.20
   ATP + Lipoate → Diphosphate + lipoyl-AMP  (cytosol)
   Genes: ECH74115_5901

197. Lipoyl-adenylate protein ligase
   lipoyl-AMP → AMP + lipoate (protein bound)  (cytosol)
   Genes: ECH74115_5901

198. Lipoyl(octanoyl) transferase
   Octanoyl-ACP (n-C8:0ACP) + H+ → acyl carrier protein + octanoate (protein bound)  (cytosol)
   Genes: ECH74115_0718

199. Malonyl-CoA methyltransferase
   S-Adenosyl-L-methionine + Malonyl-CoA → malonyl-CoA methyl ester + S-Adenosyl-L-homocysteine  (cytosol)
   Genes: ECH74115_0925

200. 3-Oxo-glutaryl-[ACP] methyl ester synthase
   malonyl-CoA methyl ester + Malonyl-[acyl-carrier protein] + H+ → 3-Oxo-glutaryl-[acyl-carrier protein] methyl ester + Coenzyme A + CO2  (cytosol)
   Genes: ECH74115_1470

201. 3-Oxo-glutaryl-[ACP] methyl ester reductase
   3-Oxo-glutaryl-[acyl-carrier protein] methyl ester + Nicotinamide adenine dinucleotide phosphate - reduced + H+ → 3-Hydroxyglutaryl-[acyl-carrier protein] methyl ester + Nicotinamide adenine dinucleotide phosphate  (cytosol)
   Genes: ECH74115_1472

202. 3-Oxo-glutaryl-[ACP] methyl ester dehydratase, EC 4.2.1.59
   3-Hydroxyglutaryl-[acyl-carrier protein] methyl ester → H2O + Enoylglutaryl-[acyl-carrier protein] methyl ester  (cytosol)
   Genes: ECH74115_0190

203. Enoylglutaryl-[ACP] methyl ester reductase, EC 1.3.1.10
   Enoylglutaryl-[acyl-carrier protein] methyl ester + Nicotinamide adenine dinucleotide phosphate - reduced + H+ → Glutaryl-[acyl-carrier protein] methyl ester + Nicotinamide adenine dinucleotide phosphate  (cytosol)
   Genes: ECH74115_1925

204. 3-Oxo-pimeloyl-[ACP] methyl ester synthase
   H+ + Malonyl-[acyl-carrier protein] + Glutaryl-[acyl-carrier protein] methyl ester → 3-Oxo-pimeloyl-[acyl-carrier protein] methyl ester + CO2 + acyl carrier protein  (cytosol)
   Genes: ECH74115_3464

205. 3-Oxo-pimeloyl-[ACP] methyl ester reductase
   Nicotinamide adenine dinucleotide phosphate - reduced + H+ + 3-Oxo-pimeloyl-[acyl-carrier protein] methyl ester → Nicotinamide adenine dinucleotide phosphate + 3-Hydroxypimeloyl-[acyl-carrier protein] methyl ester  (cytosol)
   Genes: ECH74115_1472

206. 3-Oxo-pimeloyl-[ACP] methyl ester dehydratase, EC 4.2.1.59
   3-Hydroxypimeloyl-[acyl-carrier protein] methyl ester → Enoylpimeloyl-[acyl-carrier protein] methyl ester + H2O  (cytosol)
   Genes: ECH74115_0190

207. Enoylpimeloyl-[ACP] methyl ester reductase, EC 1.3.1.10
   Nicotinamide adenine dinucleotide phosphate - reduced + Enoylpimeloyl-[acyl-carrier protein] methyl ester + H+ → Pimeloyl-[acyl-carrier protein] methyl ester + Nicotinamide adenine dinucleotide phosphate  (cytosol)
   Genes: ECH74115_1925

208. Pimeloyl-[ACP] methyl ester esterase, EC 3.1.1.85
   Pimeloyl-[acyl-carrier protein] methyl ester + H2O → Methanol + Pimeloyl-[acyl-carrier protein]  (cytosol)
   Genes: ECH74115_4719

209. 3-methyl-2-oxobutanoate hydroxymethyltransferase, EC 2.1.2.11
   3-Methyl-2-oxobutanoate + 5,10-Methylenetetrahydrofolate + H2O → 5,6,7,8-Tetrahydrofolate + 2-Dehydropantoate  (cytosol)
   Genes: ECH74115_0143

210. 2-dehydropantoate 2-reductase, EC 1.1.1.169
   2-Dehydropantoate + Nicotinamide adenine dinucleotide phosphate - reduced + H+ → (R)-Pantoate + Nicotinamide adenine dinucleotide phosphate  (cytosol)
   Genes: ECH74115_0509 or ECH74115_5208

211. NAD diphosphatase, EC 3.6.1.22, 3.6.1.9
   Nicotinamide adenine dinucleotide + H2O → NMN + 2 H+ + AMP  (cytosol)
   Genes: ECH74115_5465 or ECH74115_3642

212. Nicotinamide-nucleotide adenylyltransferase, EC 2.7.7.1, 2.7.7.18
   H+ + ATP + NMN → Diphosphate + Nicotinamide adenine dinucleotide  (cytosol)
   Genes: ECH74115_5904 or ECH74115_0728

213. Nicotinamide-nucleotide amidase, EC 3.5.1.42
   NMN + H2O → Ammonium + Nicotinate D-ribonucleotide  (cytosol)

214. NMN nucleosidase, EC 3.2.2.14
   NMN + H2O → Nicotinamide + H+ + alpha-D-Ribose 5-phosphate  (cytosol)

215. Nicotinamidase, EC 3.5.1.19
   Nicotinamide + H2O → Ammonium + Nicotinate  (cytosol)
   Genes: ECH74115_2489

216. NAD kinase, EC 2.7.1.23
   Nicotinamide adenine dinucleotide + ATP → ADP + H+ + Nicotinamide adenine dinucleotide phosphate  (cytosol)
   Genes: ECH74115_3855

217. NAD nucleosidase, EC 3.2.2.5, 3.2.2.6, 3.5.1.-
   Nicotinamide adenine dinucleotide + H2O → Nicotinamide + ADPribose + H+  (cytosol)

218. NADP phosphatase, EC 3.1.3.-, 3.1.3.1, 3.1.3.2
   H2O + Nicotinamide adenine dinucleotide phosphate → Phosphate + Nicotinamide adenine dinucleotide  (cytosol)

219. NAD synthase (nh3), EC 6.3.1.5, 6.3.5.1
   Ammonium + ATP + Deamino-NAD+ → H+ + Diphosphate + Nicotinamide adenine dinucleotide + AMP  (cytosol)
   Genes: ECH74115_2458

220. Octanoate non-lipoylated apo domain ligase
   H+ + octanoate (n-C8:0) + ATP → octanoate (protein bound) + Diphosphate + AMP  (cytosol)
   Genes: ECH74115_5901

221. Thiamine kinase, EC 2.7.1.89
   Thiamin + ATP → ADP + Thiamin monophosphate + H+  (cytosol)
   Genes: ECH74115_1486

222. Tyrosine lyase, EC 4.1.99.19
   S-Adenosyl-L-methionine + L-Tyrosine + Nicotinamide adenine dinucleotide phosphate - reduced → 5'-Deoxyadenosine + dehydroglycine + H+ + L-Methionine + p-Cresol + Nicotinamide adenine dinucleotide phosphate  (cytosol)
   Genes: ECH74115_5458

223. Biotin sulfoxide reductase
   Nicotinamide adenine dinucleotide - reduced + d-biotin d-sulfoxide + H+ → Biotin + H2O + Nicotinamide adenine dinucleotide  (cytosol)
   Genes: ECH74115_4926

224. Nmn hydrolysis, EC 3.1.3.-, 3.1.3.5
   H2O + NMN → Phosphate + N-Ribosylnicotinamide  (extracellular)
   Genes: ECH74115_4020

225. Ribosylnicotinamide kinase, EC 2.7.1.22
   ATP + N-Ribosylnicotinamide → ADP + H+ + NMN  (cytosol)
   Genes: ECH74115_5904

226. Biotin sulfoxide reductase, EC 1.-.-.-
   Nicotinamide adenine dinucleotide phosphate - reduced + d-biotin d-sulfoxide + H+ → Biotin + H2O + Nicotinamide adenine dinucleotide phosphate  (cytosol)
   Genes: ECH74115_4926

Subsystem: Cofactor and Prosthetic Group Biosynthesis